Pathway: Carbon fixation pathways in prokaryotes - Corynebacterium pseudotuberculosis 1/06-A
KEGG pathway cod00720
Organism: Corynebacterium pseudotuberculosis 1/06-A (Prokaryotes > Bacteria > Actinomycetota > Corynebacterium)
Genes are placed on KEGG's reference pathway by orthology. The organism may not use every step.
Class: Metabolism > Energy metabolism

Phosphate acetyltransferase-acetate kinase pathway, acetyl-CoA => acetate (module M00579, complete in this genome):
1. Acetyl-CoA <=> Acetyl phosphate. Acetyl-CoA + Orthophosphate <=> CoA + Acetyl phosphate (R00230, EC 2.3.1.8). Catalysed by phosphate acetyltransferase: eutD (Cp106_1792).
2. Acetyl phosphate <=> Acetate. ATP + Acetate <=> ADP + Acetyl phosphate (R00315, EC 2.7.2.1). Catalysed by acetate kinase: ackA (Cp106_1791).

Reductive citrate cycle (Arnon-Buchanan cycle) (module M00173, partly present):
1. Acetyl-CoA => Pyruvate. Reaction R01196 or R10866. No gene is listed for this step.
2. Pyruvate => Phosphoenolpyruvate. Reaction R00199 or R00206. No gene is listed for this step.
3. Phosphoenolpyruvate => Oxaloacetate. Orthophosphate + Oxaloacetate <=> H2O + Phosphoenolpyruvate + CO2 (R00345, EC 4.1.1.31). Catalysed by phosphoenolpyruvate carboxylase: ppc (Cp106_1086).
  Alternative to steps 2-3: Pyruvate => Oxaloacetate. ATP + Pyruvate + HCO3- <=> ADP + Orthophosphate + Oxaloacetate (R00344, EC 6.4.1.1). Catalysed by pyruvate carboxylase: pyc (Cp106_0464).
4. Oxaloacetate => (S)-Malate. (S)-Malate + NAD+ <=> Oxaloacetate + NADH + H+ (R00342, EC 1.1.1.37). Catalysed by malate dehydrogenase: mdh (Cp106_1555).
5. (S)-Malate <=> Fumarate. (S)-Malate <=> Fumarate + H2O (R01082, EC 4.2.1.2). Catalysed by fumarate hydratase, class II: fumC (Cp106_0721).
6. Fumarate <=> Succinate. Quinone + Succinate <=> Hydroquinone + Fumarate (R02164, EC 1.3.5.1). Catalysed by succinate dehydrogenase flavoprotein subunit: sdhA (Cp106_0237); succinate dehydrogenase iron-sulfur subunit: sdhB (Cp106_0238).
7. Succinate => Succinyl-CoA. Reaction R00405. No gene is listed for this step.
8. Succinyl-CoA => 2-Oxoglutarate. Reaction R01197. No gene is listed for this step.
9. 2-Oxoglutarate => Isocitrate. Isocitrate + NADP+ <=> 2-Oxoglutarate + CO2 + NADPH + H+ (R00267, EC 1.1.1.42). Catalysed by isocitrate dehydrogenase: icd (Cp106_0447).
10. Isocitrate => cis-Aconitate. Isocitrate <=> cis-Aconitate + H2O (R01900, EC 4.2.1.3). Catalysed by aconitate hydratase A / 2-methylisocitrate dehydratase: acnA (Cp106_1059).
11. cis-Aconitate => Citrate. Citrate <=> cis-Aconitate + H2O (R01325, EC 4.2.1.3). Catalysed by aconitate hydratase A / 2-methylisocitrate dehydratase: acnA.
12. Citrate => (3S)-Citryl-CoA. Reaction R01322. No gene is listed for this step.
13. (3S)-Citryl-CoA => Oxaloacetate + Acetyl-CoA. Reaction R00354. No gene is listed for this step.

Further reactions:
  (S)-Methylmalonyl-CoA => (R)-Methylmalonyl-CoA. (R)-Methylmalonyl-CoA <=> (S)-Methylmalonyl-CoA (R02765, EC 5.1.99.1). Catalysed by methylmalonyl-CoA/ethylmalonyl-CoA epimerase: Cp106_0837.
  (R)-Methylmalonyl-CoA <=> Succinyl-CoA (R00833, EC 5.4.99.2). Catalysed by methylmalonyl-CoA mutase: sbm (Cp106_1048), mutA (Cp106_1049).
  Formate + Tetrahydrofolate => 10-Formyltetrahydrofolate. Tetrahydrofolate + Formate + ATP <=> ADP + Orthophosphate + 10-Formyltetrahydrofolate (R00943, EC 6.3.4.3). Catalysed by formate--tetrahydrofolate ligase: fhs (Cp106_1023).
  10-Formyltetrahydrofolate => 5,10-Methenyltetrahydrofolate. 5,10-Methenyltetrahydrofolate + H2O <=> 10-Formyltetrahydrofolate + H+ (R01655, EC 3.5.4.9). Catalysed by methylenetetrahydrofolate dehydrogenase (NADP+) / methenyltetrahydrofolate cyclohydrolase: folD (Cp106_0436).
  5,10-Methenyltetrahydrofolate => 5,10-Methylenetetrahydrofolate. 5,10-Methylenetetrahydrofolate + NADP+ <=> 5,10-Methenyltetrahydrofolate + NADPH (R01220, EC 1.5.1.5). Catalysed by methylenetetrahydrofolate dehydrogenase (NADP+) / methenyltetrahydrofolate cyclohydrolase: folD.
  5,10-Methylenetetrahydrofolate => 5-Methyltetrahydrofolate. 5-Methyltetrahydrofolate + NAD+ <=> 5,10-Methylenetetrahydrofolate + NADH + H+ (R07168, EC 1.5.1.54). Catalysed by methylenetetrahydrofolate reductase (NADH): metF (Cp106_1389).

Modules complete in this genome:
  Phosphate acetyltransferase-acetate kinase pathway, acetyl-CoA => acetate (M00579)
